AGORA2 Escherichia coli KTE8: Glycine, serine, alanine, and threonine metabolism
Organism: Escherichia coli KTE8
23 reactions and 48 genes.

reaction | equation | compartment | EC | gene rule | PMID
aspartate kinase, irreversible | L-aspartate + ATP -> 4-Phospho-L-aspartate + ADP | cytosol | - | 1169328.3.4376.peg or 1169328.3.44.peg or 1169328.3.4470.peg | -
aspartate-semialdehyde dehydrogenase | L-Aspartate 4-semialdehyde + Nicotinamide adenine dinucleotide phosphate + hydrogenphosphate <-> 4-Phospho-L-aspartate + proton + Nicotinamide adenine dinucleotide phosphate - reduced | cytosol | 1.2.1.11 | 1169328.3.2586_2.peg or 1169328.3.3833_2.peg | -
Choline sulfate sulfohydrolase | Choline sulfate + Water -> Choline + proton + sulfate | cytosol | 3.1.6.6 | WCI_RS04205 | -
choline dehydrogenase | Choline + Nicotinamide adenine dinucleotide -> betaine aldehyde + proton + Nicotinamide adenine dinucleotide - reduced | cytosol | 1.1.1.-, 1.1.1.1 | WCI_RS21385 or (WCI_RS03160 or WP_001298045.1 or WP_001288714.1 or WCI_RS19870 or WP_000234744.1 or WCI_RS21320 or WP_000737379.1 or WCI_RS04735 or WCI_RS01105 or WP_000645215.1 or WP_001058802.1 or WCI_RS16485 or WCI_RS15595) | -
betaine-aldehyde dehydrogenase | betaine aldehyde + Water + Nicotinamide adenine dinucleotide -> glycine betaine + 2 proton + Nicotinamide adenine dinucleotide - reduced | cytosol | 1.2.1.8 | WCI_RS21380 | -
betaine-aldehyde dehydrogenase | betaine aldehyde + Water + Nicotinamide adenine dinucleotide phosphate -> glycine betaine + 2 proton + Nicotinamide adenine dinucleotide phosphate - reduced | cytosol | 1.2.1.8 | WCI_RS21380 | -
homoserine dehydrogenase (NADH) | L-homoserine + Nicotinamide adenine dinucleotide <-> L-Aspartate 4-semialdehyde + proton + Nicotinamide adenine dinucleotide - reduced | cytosol | 1.1.1.3 | 1169328.3.4376_1.peg or 1169328.3.44_1.peg | -
homoserine dehydrogenase (NADPH) | L-homoserine + Nicotinamide adenine dinucleotide phosphate <-> L-Aspartate 4-semialdehyde + proton + Nicotinamide adenine dinucleotide phosphate - reduced | cytosol | 1.1.1.3 | 1169328.3.4376.peg or 1169328.3.44.peg | -
homoserine kinase | ATP + L-homoserine -> ADP + proton + O-phosphonato-L-homoserine(2-) | cytosol | 2.7.1.39 | 1169328.3.45_6.peg | -
Threonine Synthase | Water + O-phosphonato-L-homoserine(2-) -> hydrogenphosphate + L-threonine | cytosol | 4.2.3.1 | 1169328.3.46.peg | -
Threonine aldolase | L-threonine -> Acetaldehyde + Glycine | cytosol | - | 1169328.3.936.peg | -
glycine-cleavage complex | Glycine + proton + Lipoylprotein -> S-Aminomethyldihydrolipoylprotein + Carbon dioxide | cytosol | 1.4.4.2 | WCI_RS08745 | -
glycine cleavage complex | S-Aminomethyldihydrolipoylprotein + 5,6,7,8-Tetrahydrofolate -> Dihydrolipolprotein + 5,10-Methylenetetrahydrofolate + Ammonium | cytosol | 2.1.2.10 | (WCI_RS08735 and WCI_RS08740) or (WP_001028626.1 or WCI_RS10650) | -
glycine-cleavage complex | Dihydrolipolprotein + Nicotinamide adenine dinucleotide -> proton + Lipoylprotein + Nicotinamide adenine dinucleotide - reduced | cytosol | 1.8.1.4 | WCI_RS22645 or (WCI_RS08740 and WCI_RS08745) or (WCI_RS08740 and unknown genes | -
Glycine Hydroxymethyltransferase, Reversible | L-serine + 5,6,7,8-Tetrahydrofolate <-> Glycine + Water + 5,10-Methylenetetrahydrofolate | cytosol | 2.1.2.1 | 1169328.3.2782.peg | -
glycine C-acetyltransferase | Acetyl-CoA + Glycine <-> L-2-amino-3-oxobutanoic acid + Coenzyme A | cytosol | 2.3.1.29 | 1169328.3.3354_5.peg or 1169328.3.4026_4.peg | -
L-threonine dehydrogenase | Nicotinamide adenine dinucleotide + L-threonine -> L-2-amino-3-oxobutanoic acid + proton + Nicotinamide adenine dinucleotide - reduced | cytosol | 1.1.1.103 | 1169328.3.4025.peg | -
L-Threonine Deaminase | L-threonine -> 2-Oxobutanoate + Ammonium | cytosol | 4.3.1.19 | 1169328.3.3514_2.peg or 1169328.3.4191_3.peg | -
O-carbamoyl-L-serine ammonia-lyase (decarboxylating; pyruvate-forming) | Water + proton + O-Carbamoyl-L-serine <-> Carbon dioxide + 2 Ammonium + Pyruvate | cytosol | - | WP_000626404.1 | -
3-Phospho-D-glycerateNAD+ 2-oxidoreductase | 3-Phospho-D-glycerate + Nicotinamide adenine dinucleotide <-> 3-phosphonatooxypyruvate(3-) + proton + Nicotinamide adenine dinucleotide - reduced | cytosol | 1.1.1.95 | 1169328.3.1078.peg or 1169328.3.3055.peg or 1169328.3.3138.peg | -
Phosphoserine Transaminase | 3-phosphonatooxypyruvate(3-) + L-glutamate -> 2-Oxoglutarate + O-Phospho-L-serine | cytosol | 2.6.1.52 | 1169328.3.972_2.peg | -
Phosphoserine Phosphatase (L-Serine) | Water + O-Phospho-L-serine -> hydrogenphosphate + L-serine | cytosol | 3.1.3.3 | 1169328.3.25_4.peg | -
d_Serine deaminase | D-serine -> Ammonium + Pyruvate | cytosol | 4.3.1.18 | WP_000426441.1 or WCI_RS11205 or WP_000426460.1 or WCI_RS00765 | -

Genes: 1169328.3.2586_2.peg, 1169328.3.3833_2.peg, 1169328.3.4376.peg, 1169328.3.44.peg, 1169328.3.4470.peg, WCI_RS21380, WCI_RS21385, WCI_RS03160, WP_001298045.1, WP_001288714.1, WCI_RS19870, WP_000234744.1, WCI_RS21320, WP_000737379.1, WCI_RS04735, WCI_RS01105, WP_000645215.1, WP_001058802.1, WCI_RS16485, WCI_RS15595, WCI_RS04205, WCI_RS08745, WCI_RS08735, WCI_RS08740, WP_001028626.1, WCI_RS10650, WCI_RS22645, 1169328.3.2782.peg, 1169328.3.3354_5.peg, 1169328.3.4026_4.peg, 1169328.3.4376_1.peg, 1169328.3.44_1.peg, 1169328.3.45_6.peg, WP_000626404.1, 1169328.3.1078.peg, 1169328.3.3055.peg, 1169328.3.3138.peg, 1169328.3.972_2.peg, 1169328.3.25_4.peg, WP_000426441.1, WCI_RS11205, WP_000426460.1, WCI_RS00765, 1169328.3.936.peg, 1169328.3.4025.peg, 1169328.3.3514_2.peg, 1169328.3.4191_3.peg, 1169328.3.46.peg